# De Novo Triacylglycerol Biosynthesis TG(i-20:0/i-22:0/i-15:0) (SMP0040671, PW041575)

Organism: Homo sapiens
Category: Metabolic

## Summary
A triglyceride (TG, triacylglycerol, TAG, or triacylglyceride) is an ester derived from glycerol and three fatty acids. Triglycerides are the main constituents of body fat in humans and other animals, as well as vegetable fat. They are also present in the blood to enable the bidirectional transference of adipose fat and blood glucose from the liver, and are a major component of human skin oils. (Wikipedia) De novo biosynthesis of triglycerides is also known as the phosphatidic acid pathway, and it is mainly associated with the liver and adipose tissue. All membrane-localized enzymes are coloured dark green in the image. First, dihydroxyacetone phosphate (or glycerone phosphate) from glycolysis is used by the cytosolic enzyme glycerol-3-phosphate dehydrogenase [NAD(+)] to synthesize sn-glycerol 3-phosphate. Second, the mitochondrial outer membrane enzyme glycerol-3-phosphate acyltransferase esterifies an acyl-group to the sn-1 position of sn-glycerol 3-phosphate to form 1-acyl-sn-glycerol 3-phosphate (lysophosphatidic acid or LPA). The next three steps are localized to the endoplasmic reticulum membrane. The enzyme 1-acyl-sn-glycerol-3-phosphate acyltransferase converts LPA into phosphatidic acid (1,2-diacyl-sn-glycerol 3-phosphate) by esterifying an acyl-group to the sn-2 position of the glycerol backbone. Next, magnesium-dependent phosphatidate phosphatase catalyzes the conversion of phosphatidic acid into diacylglycerol. Last, the enzyme diacylglycerol O-acyltransferase synthesizes triacylglycerol from diacylglycerol and a fatty acyl-CoA.

## Reactions and transport
1. NADH + Dihydroxyacetone phosphate + Hydrogen Ion => NAD + Glycerol 3-phosphate; catalyst: Glycerol-3-phosphate dehydrogenase [NAD(+)], cytoplasmic (GPD1)
2. Isoeicosanoyl-CoA + Glycerol 3-phosphate => Coenzyme A + LPA(i-20:0/0:0); catalyst: Glycerol-3-phosphate acyltransferase 1, mitochondrial (GPAM)
3. LPA(i-20:0/0:0) + Isodocosanoyl-CoA => Coenzyme A + PA(i-20:0/i-22:0); catalyst: 1-acyl-sn-glycerol-3-phosphate acyltransferase alpha (AGPAT1)
4. Water + PA(i-20:0/i-22:0) => DG(i-20:0/i-22:0/0:0) + Phosphate; catalyst: Phosphatidate phosphatase LPIN1 (LPIN1)
5. Isopentadecanoyl-CoA + DG(i-20:0/i-22:0/0:0) => Coenzyme A + TG(i-20:0/i-22:0/i-15:0); catalyst: Diacylglycerol O-acyltransferase 1 (DGAT1)

## Linked pathways
Glycolysis via Dihydroxyacetone phosphate

## Proteins
Glycerol-3-phosphate acyltransferase 1, mitochondrial (GPAM, Q9HCL2); Glycerol-3-phosphate dehydrogenase [NAD(+)], cytoplasmic (GPD1, P21695); 1-acyl-sn-glycerol-3-phosphate acyltransferase alpha (AGPAT1, Q99943); Diacylglycerol O-acyltransferase 1 (DGAT1, O75907); Phosphatidate phosphatase LPIN1 (LPIN1, Q14693)

## Metabolites
Coenzyme A; DG(i-20:0/i-22:0/0:0); Dihydroxyacetone phosphate; Glycerol 3-phosphate; Hydrogen Ion; Isodocosanoyl-CoA; Isoeicosanoyl-CoA; Isopentadecanoyl-CoA; LPA(i-20:0/0:0); NAD; NADH; PA(i-20:0/i-22:0); Phosphate; TG(i-20:0/i-22:0/i-15:0); Water

## References
PMID 18238778, PMID 21873652, PMID 16214399, PMID 8944226, PMID 24549054, PMID 7772607, PMID 14702039, PMID 17974005